Glutathione metabolism in Arabidopsis thaliana
Subsystem of Model Exported from COBRA Toolbox (emilpaulitz/PCM), a genome-scale metabolic model of Arabidopsis thaliana. It holds 8 reactions and 9 genes.

- NADP+ + Isocitrate ⇌ NADPH + CO2, carbon dioxide + alpha-Ketoglutarate, 2-Oxoglutarate in the chloroplast. Isocitrate:NADP+ oxidoreductase (decarboxylating) (EC 1.1.1.42), encoded by lcl_JAHRHJ020000009.1_prot_KAH9301182.1_1279.
- NADPH + H+, proton + Glutathione disulfide → NADP+ + 2 Glutathione in the chloroplast. glutathione:NADP+ oxidoreductase (EC 1.8.1.7), encoded by KI387_004819.
- Hydrogen peroxide + 2 Glutathione → 2 H2O, water + Glutathione disulfide in the chloroplast. glutathione:hydrogen-peroxide oxidoreductase (EC 1.11.1.9), encoded by GPX7 [At4g31870]. Imported from aragem model, gpr from Uniprot
- H2O, water + Cys-Gly → Glycine + Cysteine in the chloroplast. L-cysteinylglycine dipeptidase (EC 3.4.11.1, 3.4.11.2, 3.4.11.23, 3.4.13.-), encoded by AT4G30910 [At4g30910] or LAP2 [At4g30920]. Imported from aragem model, gpr from Uniprot
- Adenosine 5-triphosphate + Glycine + gamma-L-Glutamyl-L-cysteine → Adenosine 5-diphosphate + Orthophosphate + Glutathione + 2 H+, proton in the chloroplast. gamma-L-glutamyl-L-cysteine:glycine ligase (ADP-forming) (EC 6.3.2.3), encoded by GSH2 [At5g27380]. Imported from aragem model, gpr from Uniprot
- 2 Glutathione + Dehydroascorbate → Ascorbate + Glutathione disulfide in the chloroplast. glutathione:dehydroascorbate oxidoreductase (EC 1.8.5.1), encoded by DHAR3 [At5g16710]. Imported from aragem model, gpr from Uniprot
- H2O, water + Glutathione → Glutamate + Cys-Gly in the chloroplast. glutathione gamma-glutamylaminopeptidase (EC 3.4.19.13), encoded by unknown gene. Evidence and GPR from Uniprot or BRENDA
- Adenosine 5-triphosphate + Glutamate + Cysteine → Adenosine 5-diphosphate + Orthophosphate + gamma-L-Glutamyl-L-cysteine in the chloroplast. L-glutamate:L-cysteine gamma-ligase (ADP-forming) (EC 6.3.2.2), encoded by lcl_JAHRHJ020000004.1_prot_KAH9318663.1_1871 or lcl_JAHRHJ020003813.1_prot_KAH9290675.1_3360.

Genes: KI387_004819, lcl_JAHRHJ020000009.1_prot_KAH9301182.1_1279, lcl_JAHRHJ020000004.1_prot_KAH9318663.1_1871, lcl_JAHRHJ020003813.1_prot_KAH9290675.1_3360, GPX7, GSH2, AT4G30910, LAP2, DHAR3